AGORA2 Streptococcus mitis SK321: Xenobiotics metabolism
Organism: Streptococcus mitis SK321
23 reactions and 18 genes.

reaction | equation | compartment | EC | gene rule | PMID
APOR: alcophosphamide:NAD+ oxidoreductase | Aldophosphamide + proton + Nicotinamide adenine dinucleotide - reduced <-> Alcophosphamide + Nicotinamide adenine dinucleotide | cytosol | - | SMSK321_RS09160 or WP_004235578.1 or SMSK321_RS09015 | -
CBZALDDH: 2-carboxybenzaldehyde dehydrogenase | Water + Nicotinamide adenine dinucleotide + o-Formylbenzoic acid <-> 2 proton + Nicotinamide adenine dinucleotide - reduced + Phthalate | cytosol | - | WP_000542485.1 or SMSK321_RS05340 | -
CLPOR: cis-3-Chloro-2-propene-1-ol:NAD+ oxidoreductase | cis-3-Chloro-2-propene-1-ol + Nicotinamide adenine dinucleotide <-> cis-3-Chloroallyl aldehyde + proton + Nicotinamide adenine dinucleotide - reduced | cytosol | - | SMSK321_RS09160 or SMSK321_RS09015 or WP_004235578.1 | -
CMZNH: Cyromazine hydrolase | Cyclopropylmelamine + Water + proton <-> N-Cyclopropylammeline + Ammonium | cytosol | - | WP_000136973.1 or SMSK321_RS07400 | -
CPAMLNH: N-Cyclopropylammeline Hydrolase | N-Cyclopropylammeline + Water + proton <-> N-Cyclopropylammelide + Ammonium | cytosol | - | SMSK321_RS07400 or WP_000136973.1 | -
CPALDH: N-Cyclopropylammelide Hydrolase | N-Cyclopropylammelide + Water + proton <-> Cyanuric acid + Cyclopropylamine | cytosol | - | SMSK321_RS07400 or WP_000136973.1 | -
DCMTHCL: Dichloromethane chloride-lyase (chloride-hydrolysing) | Dichloromethane + Water <-> 2 Hydrochloric Acid + formaldehyde | cytosol | - | WP_000681280.1 or WP_001003838.1 or SMSK321_RS06020 | -
FALDOR: formaldehyde:NAD+ oxidoreductase (mycothiol-formylating) | formaldehyde + Mycothiol + Nicotinamide adenine dinucleotide <-> proton + Nicotinamide adenine dinucleotide - reduced + S-Formylmycothiol | cytosol | - | SMSK321_RS05340 or WP_000542485.1 | -
DOFCAH: 5-deoxy-5-fluorocytidine aminohydrolase | 5-Deoxy-5-fluorocytidine + Water + proton <-> 5-Deoxy-5-fluorouridine + Ammonium | cytosol | - | SMSK321_RS04615 | -
FUMNPRT: 5-fluorouridine monophosphate:diphosphate phospho-alpha-D-ribosyl-transferase | 5-Fluorouracil + proton + 5-Phospho-alpha-D-ribose 1-diphosphate <-> 5-Fluorouridine monophosphate + Diphosphate | cytosol | - | WP_000649958.1 or WP_000220614.1 or SMSK321_RS10750 | -
HMR_7038: Trichloroethanol:NAD+ Oxidoreductase | Chloral Hydrate + proton + Nicotinamide adenine dinucleotide - reduced -> Trichloroethanol + Water + Nicotinamide adenine dinucleotide | cytosol | 1.1.1.1 | SMSK321_RS09160 or SMSK321_RS09015 or WP_004235578.1 | -
HMSALDOR: 4-Hydroxymethylsalicylaldehyde: NAD+ Oxidoreductase | 2-Hydroxy-4-hydroxymethyl-benzaldehyde + Water + Nicotinamide adenine dinucleotide <-> 4-Hydroxymethylsalicylate + 2 proton + Nicotinamide adenine dinucleotide - reduced | cytosol | - | WP_000542485.1 or SMSK321_RS05340 | -
HNALDOR: 1-Hydroxy-2-naphthaldehyde: NAD+ Oxidoreductase | 1-Hydroxy-2-naphthaldehyde + Water + Nicotinamide adenine dinucleotide <-> 1-Hydroxy-2-naphthoate + 2 proton + Nicotinamide adenine dinucleotide - reduced | cytosol | - | WP_000542485.1 or SMSK321_RS05340 | -
HPTHOOR: 4-hydroxy-5-phenyltetrahydro-1,3-oxazin-2-one:NAD+ oxidoreductase | 4-Hydroxy-5-phenyltetrahydro-1,3-oxazin-2-one + Nicotinamide adenine dinucleotide <-> 5-Phenyl-1,3-oxazinane-2,4-dione + proton + Nicotinamide adenine dinucleotide - reduced | cytosol | - | WP_004235578.1 or SMSK321_RS09015 or SMSK321_RS09160 | -
MDOCPPT: ATP:5-methyldeoxycytidine-5-phosphate phosphotransferase | ATP + Deoxy-5-methylcytidylate <-> 5-Methyldeoxycytidine diphosphate + ADP | cytosol | - | WP_000002995.1 | -
MSALDOR: 3-Methylsalicylaldehyde: NAD+ Oxidoreductase | Water + 2-Hydroxy-3-methylbenzaldehyde + Nicotinamide adenine dinucleotide <-> 3-Methylsalicylate + 2 proton + Nicotinamide adenine dinucleotide - reduced | cytosol | - | WP_000542485.1 or SMSK321_RS05340 | -
NPTHALDOR: 1-Naphthaldehyde: NAD+ Oxidoreductase | 1-Naphthaldehyde + Water + Nicotinamide adenine dinucleotide <-> alpha-Naphthoic acid + 2 proton + Nicotinamide adenine dinucleotide - reduced | cytosol | - | WP_000542485.1 or SMSK321_RS05340 | -
NPTHLTOR: 2-Naphthaldehyde: NAD+ Oxidoreductase | 2-Naphthaldehyde + Water + Nicotinamide adenine dinucleotide <-> beta-Naphthoic acid + 2 proton + Nicotinamide adenine dinucleotide - reduced | cytosol | - | WP_000542485.1 or SMSK321_RS05340 | -
PPDMCOR: 2-phenyl-1,3-propanediol monocarbamate:NAD+ oxidoreductase | 2-Phenyl-1,3-propanediol monocarbamate + Nicotinamide adenine dinucleotide <-> 3-Carbamoyl-2-phenylpropionaldehyde + proton + Nicotinamide adenine dinucleotide - reduced | cytosol | - | SMSK321_RS09015 or WP_004235578.1 or SMSK321_RS09160 | -
TALLH: Triacetolactone lactonohydrolase | Water + Triacetate lactone <-> Triacetate | cytosol | - | SMSK321_RS07905 | -
TCLPOR: trans-3-Chloro-2-propene-1-ol:NAD+ oxidoreductase | Nicotinamide adenine dinucleotide + trans-3-Chloro-2-propene-1-ol <-> proton + Nicotinamide adenine dinucleotide - reduced + trans-3-Chloroallyl aldehyde | cytosol | - | SMSK321_RS09160 or WP_004235578.1 or SMSK321_RS09015 | -
TIMNPOR: 6-thioinosine 5-monophosphate:NAD+ oxidoreductase | 6-Thioinosine 5-monophosphate + Water + Nicotinamide adenine dinucleotide <-> 6-Thioxanthine 5-monophosphate + proton + Nicotinamide adenine dinucleotide - reduced | cytosol | - | WP_000073435.1 | -
VMCNPT: ATP:viomycin O-phosphotransferase | ATP + Viomycin <-> ADP + proton + O-Phosphoviomycin | cytosol | - | SMSK321_RS0101950 | -

Genes: SMSK321_RS09160, WP_004235578.1, SMSK321_RS09015, WP_000542485.1, SMSK321_RS05340, WP_000136973.1, SMSK321_RS07400, WP_000681280.1, WP_001003838.1, SMSK321_RS06020, SMSK321_RS04615, WP_000649958.1, WP_000220614.1, SMSK321_RS10750, WP_000002995.1, SMSK321_RS07905, WP_000073435.1, SMSK321_RS0101950